Biosynthesis of ansamycins in Bacillus pumilus (strain SAFR-032)
Subsystem of Path2Models BMID000000140645, a genome-scale metabolic model of Bacillus pumilus (strain SAFR-032). It holds 1 reaction and 1 gene.
The model assigns no subsystems; reactions are grouped by the KEGG pathway of their KEGG reaction, so a group may be only a fragment of its pathway. Arrows are two-way because the pipeline did not curate directions.

- sedoheptulose 7-phosphate(2-) + 1-deoxy-1-imino-D-erythrose 4-phosphate <=> 3-amino-3-deoxy-D-fructose 6-phosphate + D-ribose 5-phosphate in the intracellular. sedoheptulose-7-phosphate:D-glyceraldehyde-3-phosphate glycolaldehydetransferase (EC 2.2.1.-, 2.2.1.1), encoded by tkt [BPUM_1690]. KEGG R06590.